One subsystem of KBase model GCF_000829035.1, a genome-scale metabolic model of Lacticaseibacillus paracasei subsp. paracasei: 10 reactions and 8 genes.
The model file names no subsystems; reactions are grouped by the subsystem or pathway that their identifiers have in BiGG, VMH, KEGG or MetaCyc, so a group may be only a fragment of its pathway.

reaction | equation | compartment | EC | gene rule | PMID
Methylthioadenosine methylthioribohydrolase | H2O + 5-Methylthioadenosine ⇌ Adenine + 5-Methylthio-D-ribose | cytosol | 3.2.2.16, 3.2.2.9 | LBPC_RS06405 | -
S-Adenosyl-L-homocysteine homocysteinylribohydrolase | H2O + S-Adenosyl-homocysteine ⇌ Adenine + S-Ribosylhomocysteine | cytosol | 3.2.2.9 | LBPC_RS06405 | -
Succinyl-CoA:L-homoserine O-succinyltransferase | Succinyl-CoA + L-Homoserine → CoA + O-Succinyl-L-homoserine | cytosol | 2.3.1.46 | LBPC_RS02275 | -
S-Adenosyl-L-homocysteine hydrolase | H2O + S-Adenosyl-homocysteine → Homocysteine + Adenosine | cytosol | 3.3.1.1 | - | -
5-Methyltetrahydropteroyltri-L-glutamate:L-homocysteine S-methyltransferase | Homocysteine + 5-Methyltetrahydropteroyltri-L-glutamate ⇌ L-Methionine + Tetrahydropteroyltri-L-glutamate | cytosol | 2.1.1.14 | LBPC_RS02775 | -
ATP:L-methionine S-adenosyltransferase | H2O + ATP + L-Methionine → Phosphate + PPi + S-Adenosyl-L-methionine + H+ | cytosol | 2.5.1.6 | LBPC_RS04395 | -
L-methionine:oxidized-thioredoxin S-oxidoreductase | H2O + L-Methionine + trdox ⇌ L-Methionine S-oxide + trdrd | cytosol | 1.8.4.13, 1.8.4.14 | LBPC_RS05945 | -
5-Methyltetrahydrofolate:L-homocysteine S-methyltransferase | Homocysteine + 5-Methyltetrahydrofolate → L-Methionine + Tetrahydrofolate | cytosol | 2.1.1.13 | - | -
O3-acetyl-L-serine:hydrogen-sulfide 2-amino-2-carboxyethyltransferase | H2S + O-Acetyl-L-serine → Acetate + L-Cysteine | cytosol | 2.5.1.47, 2.5.1.65 | LBPC_RS02280 | -
L-Cysteine hydrogen-sulfide-lyase (deaminating; pyruvate-forming) | H2O + L-Cysteine ⇌ NH3 + Pyruvate + H+ + H2S | cytosol | 4.1.99.1, 4.4.1.1, 4.4.1.28 | LBPC_RS02660 or LBPC_RS04475 | -

Genes: LBPC_RS06405, LBPC_RS02280, LBPC_RS02775, LBPC_RS02660, LBPC_RS04475, LBPC_RS04395, LBPC_RS05945, LBPC_RS02275

Subsystem: Cysteine and methionine metabolism